A KEGG organism pathway
Organism: Sphingobium sp. CAP-1 (Prokaryotes > Bacteria > Alphaproteobacteria > Sphingobium)
The steps and any description are KEGG's general ones. This genome's genes are matched to them by orthology.
Only part of this genome's gene assignments is listed here.

Interactions and regulation (reference wiring, genes placed by orthology)
  Key: -> activation, -| inhibition, => induced expression, =| repressed expression, --- binding, -+- dissociation, ..> indirect effect, -/- lost interaction, ... state change.
  Orthophosphate is linked to the complex of pstA + pstC (relation type not given)
  Nitrate/Nitrite/Cyanate is linked to ntrB (relation type not given)
  Alkanesulfonate is linked to GL174_02570 [ssuA] (relation type not given)
  Molybdate is linked to modA (relation type not given)
  Lipopolysaccharide is linked to the complex of lptB + lptG + lptF (relation type not given)
  Heme is linked to ccmA (relation type not given)
  Phospholipid is linked to GL174_12075 [mlaF] (relation type not given)

Genes
  modA (GL174_00300): molybdate transport system substrate-binding protein [K02020]
  pstC (GL174_07695): phosphate transport system permease protein [K02037]
  pstA (GL174_07700): phosphate transport system permease protein [K02038]
  GL174_12075: ATP-binding cassette domain-containing protein [K02065]
  ccmA (GL174_02340): heme exporter protein A [K02193; EC 7.6.2.5]
  lptB (GL174_09070): lipopolysaccharide export system ATP-binding protein [K06861; EC 7.5.2.5]
  lptF (GL174_07555): lipopolysaccharide export system permease protein [K07091]
  ftsE (GL174_12850): cell division transport system ATP-binding protein [K09812]
  lptG (GL174_07550): lipopolysaccharide export system permease protein [K11720]
  GL174_13740: ATP-binding cassette domain-containing protein [K12541]
  GL174_02570: aliphatic sulfonate ABC transporter substrate-binding protein [K15553]
  ntrB (GL174_07095): nitrate/nitrite transport system permease protein [K15577]
  GL174_12355: ATP-binding cassette domain-containing protein [K24821]

Name of this pathway: ABC transporters - Sphingobium sp. CAP-1
KEGG pathway spca02010
Class: Environmental Information Processing > Membrane transport
